One subsystem of 964.22 (emmamglass/ProbioticsAndWomensHealth), a genome-scale metabolic model of Herbaspirillum seropedicae: 8 reactions and 10 genes.
The model file names no subsystems; reactions are grouped by the subsystem or pathway that their identifiers have in BiGG, VMH, KEGG or MetaCyc, so a group may be only a fragment of its pathway.
Gene identifiers with a prefix, such as hse:Hsero_3843, appear to be sequence matches in KEGG and can belong to other species.

1. Hydroxymethylpyrimidine Kinase (Phosphorylating), EC 2.7.1.49
   Toxopyrimidine + ATP <-> ADP + H+ + 4-Amino-5-phosphomethyl-2-methylpyrimidine  (cytosol)
   Genes: hse:Hsero_3843 or pje:CRM71_07580 or hse:Hsero_0429

2. Hydroxymethylpyrimidine Phosphokinase, EC 2.7.4.7
   4-Amino-5-phosphomethyl-2-methylpyrimidine + ATP <-> 4-Amino-2-methyl-5-diphosphomethylpyrimidine + ADP  (cytosol)
   Genes: hse:Hsero_3843 or pje:CRM71_07580 or hse:Hsero_0429

3. Tmp-Ppase, EC 2.5.1.3
   4-Methyl-5--2-phosphoethyl-thiazole + H+ + 4-Amino-2-methyl-5-diphosphomethylpyrimidine <-> PPi + Thiamine phosphate  (cytosol)
   Genes: hse:Hsero_0430 or dfc:DFI_12330

4. Rxnqt-4191.D, EC 3.1.3.-, 3.1.3.100, 3.1.3.2
   Thiamine phosphate + H2O -> Thiamin + Phosphate + H+  (cytosol)
   Genes: hse:Hsero_1431 or psuu:Psuf_007680

5. Thiamin Diphosphate Phosphohydrolase, EC 3.6.1.15
   H2O + TPP <-> Phosphate + H+ + Thiamine phosphate  (cytosol)
   Genes: hse:Hsero_1431 or psuu:Psuf_007680

6. ATP:thiamine phosphotransferase, EC 2.7.1.89
   ADP + Thiamine phosphate -> ATP + Thiamin  (cytosol)
   Genes: rao:DSD31_15745

7. ATP:thiamin-phosphate phosphotransferase, EC 2.7.4.16
   ATP + Thiamine phosphate -> ADP + TPP  (cytosol)
   Genes: hse:Hsero_3362

8. 1-Deoxy-D-Xylulose-5-Phosphate Synthase, EC 2.2.1.7
   Pyruvate + H+ + Glyceraldehyde3-phosphate -> 1-deoxy-D-xylulose5-phosphate + CO2  (cytosol)
   Genes: hse:Hsero_3831

Subsystem: Thiamine metabolism